Lysine biosynthesis in an organism or community that the file does not name
Subsystem of Ochrobactrum_A_rhizosphaerae_MAG_02_testmultiplegenomes (TheMEMOLab/SalmonMicrobialGenomeAtlas_SMGA), a genome-scale metabolic model of an organism or community that the file does not name. It holds 11 reactions and 9 genes.
The model file names no subsystems; reactions are grouped by the subsystem or pathway that their identifiers have in BiGG, VMH, KEGG or MetaCyc, so a group may be only a fragment of its pathway.

1. N Succinyl LL 2 6 diaminoheptanedioate amidohydrolase (R_rxn01973), EC 3.5.1.18
   H2O + N-Succinyl-LL-2,6-diaminoheptanedioate <=> Succinate + LL-2,6-Diaminoheptanedioate  (cytosol)
   Genes: Ochrobactrum_A_rhizosphaerae_MAG_02__testmultiplegenomes.RAST.CDS.2413

2. LL 2 6 Diaminoheptanedioate 2 epimerase (R_rxn01974), EC 5.1.1.7
   LL-2,6-Diaminoheptanedioate <=> 26dap_M  (cytosol)
   Genes: Ochrobactrum_A_rhizosphaerae_MAG_02__testmultiplegenomes.RAST.CDS.167

3. meso 2 6 diaminoheptanedioate carboxy lyase L lysine forming (R_rxn00313), EC 4.1.1.20
   H+ + 26dap_M => CO2 + L-Lysine  (cytosol)
   Genes: Ochrobactrum_A_rhizosphaerae_MAG_02__testmultiplegenomes.RAST.CDS.978

4. UDP N acetylmuramoyl L alanyl D glutamate L meso 2 6 diaminoheptanedioate gamma ligase ADP forming (R_rxn02011), EC 6.3.2.13
   ATP + 26dap_M + UDP-N-acetylmuramoyl-L-alanyl-D-glutamate => H+ + ADP + Phosphate + UDP-N-acetylmuramoyl-L-alanyl-D-gamma-glutamyl-meso-2,6-diaminopimelate  (cytosol)
   Genes: Ochrobactrum_A_rhizosphaerae_MAG_02__testmultiplegenomes.RAST.CDS.1281

5. UDP N acetylmuramoyl L alanyl D glutamyl meso 2 6 diaminoheptanedioate D alanyl D alanine ligaseADP forming (R_rxn03164), EC 6.3.2.10, 6.3.2.15
   ATP + D-Alanyl-D-alanine + UDP-N-acetylmuramoyl-L-alanyl-D-gamma-glutamyl-meso-2,6-diaminopimelate => H+ + ADP + Phosphate + UDP-N-acetylmuramoyl-L-alanyl-D-glutamyl-meso-2,6-diaminopimeloyl-D-alanyl-D-alanine  (cytosol)
   Genes: Ochrobactrum_A_rhizosphaerae_MAG_02__testmultiplegenomes.RAST.CDS.1282

6. R04336 (R_rxn03012), EC 3.5.99.-
   l2a6o => H2O + H+ + 2,3,4,5-Tetrahydrodipicolinate  (cytosol)
   Genes: unknown gene

7. 2 3 4 5 Tetrahydrodipicolinate NADP plus oxidoreductase (R_rxn02929), EC 1.3.1.26
   NADP+ + 2,3,4,5-Tetrahydrodipicolinate <=> H+ + NADPH + 2,3-Dihydrodipicolinate  (cytosol)
   Genes: Ochrobactrum_A_rhizosphaerae_MAG_02__testmultiplegenomes.RAST.CDS.2370

8. 2 3 4 5 tetrahydrodipicolinate NAD plus 4 oxidoreductase (R_rxn39451), EC 1.17.1.8
   H2O + NAD+ + 2,3,4,5-Tetrahydrodipicolinate <=> H+ + NADH + 2,3-Dihydrodipicolinate  (cytosol)
   Genes: Ochrobactrum_A_rhizosphaerae_MAG_02__testmultiplegenomes.RAST.CDS.2370

9. 2 3 4 5 tetrahydrodipicolinate NADP plus 4 oxidoreductase (R_rxn39452)
   H2O + NADP+ + 2,3,4,5-Tetrahydrodipicolinate <=> H+ + NADPH + 2,3-Dihydrodipicolinate  (cytosol)
   Genes: Ochrobactrum_A_rhizosphaerae_MAG_02__testmultiplegenomes.RAST.CDS.2370

10. L aspartate 4 semialdehyde hydro lyase adding pyruvate and cyclizing 2S 4S 4 hydroxy 2 3 4 5 tetrahydrodipicolinate forming (R_rxn40037), EC 4.3.3.7
   Pyruvate + L-Aspartate 4-semialdehyde <=> H2O + H+ + 2,3-Dihydrodipicolinate  (cytosol)
   Genes: Ochrobactrum_A_rhizosphaerae_MAG_02__testmultiplegenomes.RAST.CDS.3548 or Ochrobactrum_A_rhizosphaerae_MAG_02__testmultiplegenomes.RAST.CDS.201

11. Succinyl CoA 2 3 4 5 tetrahydropyridine 2 6 dicarboxylate N succinyltransferase (R_rxn03031), EC 2.3.1.117
   H2O + Succinyl-CoA + 2,3,4,5-Tetrahydrodipicolinate => CoA + N-Succinyl-2-L-amino-6-oxoheptanedioate  (cytosol)
   Genes: Ochrobactrum_A_rhizosphaerae_MAG_02__testmultiplegenomes.RAST.CDS.2409

Genes: Ochrobactrum_A_rhizosphaerae_MAG_02__testmultiplegenomes.RAST.CDS.978, Ochrobactrum_A_rhizosphaerae_MAG_02__testmultiplegenomes.RAST.CDS.2413, Ochrobactrum_A_rhizosphaerae_MAG_02__testmultiplegenomes.RAST.CDS.167, Ochrobactrum_A_rhizosphaerae_MAG_02__testmultiplegenomes.RAST.CDS.1281, Ochrobactrum_A_rhizosphaerae_MAG_02__testmultiplegenomes.RAST.CDS.2370, Ochrobactrum_A_rhizosphaerae_MAG_02__testmultiplegenomes.RAST.CDS.2409, Ochrobactrum_A_rhizosphaerae_MAG_02__testmultiplegenomes.RAST.CDS.1282, Ochrobactrum_A_rhizosphaerae_MAG_02__testmultiplegenomes.RAST.CDS.3548, Ochrobactrum_A_rhizosphaerae_MAG_02__testmultiplegenomes.RAST.CDS.201